Terpenoid backbone biosynthesis in Propionibacterium freudenreichii subsp. freudenreichii
Subsystem of KBase model GCF_000940845.1, a genome-scale metabolic model of Propionibacterium freudenreichii subsp. freudenreichii. It holds 12 reactions and 7 genes.
The model file names no subsystems; reactions are grouped by the subsystem or pathway that their identifiers have in BiGG, VMH, KEGG or MetaCyc, so a group may be only a fragment of its pathway.

reaction | equation | compartment | EC | gene rule | PMID
dimethyallyl diphosphate:NADP+ oxidoreductase | NADPH + H+ + 1-Hydroxy-2-methyl-2-butenyl 4-diphosphate → H2O + NADP + DMAPP | cytosol | 1.17.1.2 | RM25_RS07920 | -
Dimethylallyl-diphosphate:isopentenyl-diphosphate | Isopentenyldiphosphate + DMAPP → PPi + H+ + Geranyldiphosphate | cytosol | 2.5.1.1 | RM25_RS07330 | -
Geranyl-diphosphate:isopentenyl-diphosphate geranyltrans-transferase | Isopentenyldiphosphate + Geranyldiphosphate → PPi + H+ + Farnesyldiphosphate | cytosol | 2.5.1.10 | RM25_RS02405 or RM25_RS07330 | -
trans,trans-Farnesyl-diphosphate:isopentenyl-diphosphate farnesyltranstransferase | Isopentenyldiphosphate + Farnesyldiphosphate → PPi + H+ + Geranylgeranyl diphosphate | cytosol | 2.5.1.29 | RM25_RS02405 or RM25_RS07330 | -
Undecaprenyl diphosphate synthase | 8 Isopentenyldiphosphate + Farnesyldiphosphate → 8 PPi + 8 H+ + Bactoprenyl diphosphate | cytosol | 2.5.1.31 | - | -
1-Deoxy-D-xylulose-5-phosphate isomeroreductase | NADP + 2-C-methyl-D-erythritol4-phosphate ⇌ NADPH + H+ + 1-deoxy-D-xylulose5-phosphate | cytosol | 1.1.1.267 | dxr | -
1-hydroxy-2-methyl-2-(E)-butenyl 4-diphosphate reductase (dmpp) | NADH + H+ + 1-Hydroxy-2-methyl-2-butenyl 4-diphosphate → H2O + NAD + DMAPP | cytosol | 1.17.1.2 | RM25_RS07920 | -
isopentenyl-diphosphate:NAD+ oxidoreductase | NADH + H+ + 1-Hydroxy-2-methyl-2-butenyl 4-diphosphate → H2O + NAD + Isopentenyldiphosphate | cytosol | 1.17.1.2 | RM25_RS07920 | -
CTP: 2-C-Methyl-D-erythritol 4-phosphate cytidylyltransferase | CTP + 2-C-methyl-D-erythritol4-phosphate ⇌ PPi + 4--cytidine5-diphospho-2-C-methyl-D-erythritol | cytosol | 2.7.7.60 | ispD | -
ATP:4-(Cytidine 5'-diphospho)-2-C-methyl-D-erythritol 2-phosphotransferase | ATP + 4--cytidine5-diphospho-2-C-methyl-D-erythritol ⇌ ADP + H+ + 2-phospho-4--cytidine5-diphospho-2-C-methyl-D-erythritol | cytosol | 2.7.1.148 | RM25_RS08165 | -
2-Phospho-4-(cytidine 5'-diphospho)-2-C-methyl-D-erythritol CMP-lyase (cyclizing) | 2-phospho-4--cytidine5-diphospho-2-C-methyl-D-erythritol ⇌ CMP + 2-C-methyl-D-erythritol2-4-cyclodiphosphate | cytosol | 4.6.1.12 | ispF | -
isopentenyl-diphosphate:NAD(P)+ oxidoreductase | NADPH + H+ + 1-Hydroxy-2-methyl-2-butenyl 4-diphosphate → H2O + NADP + Isopentenyldiphosphate | cytosol | 1.17.1.2 | RM25_RS07920 | -